Nwino SBML fbc format (chaplenf/microBiome-v2.1): Nicotinate and nicotinamide metabolism
Organism: an organism or community that the file does not name
10 reactions and 9 genes.
The model file names no subsystems; reactions are grouped by the subsystem or pathway that their identifiers have in BiGG, VMH, KEGG or MetaCyc, so a group may be only a fragment of its pathway.

1. ATP:NAD+ 2'-phosphotransferase (rxn00077), EC 2.7.1.23
   ATP + NAD -> NADP + ADP  (cytosol)
   Genes: peg__SBML_DOT__2204

2. L-aspartate oxidase (rxn00338), EC 1.4.3.16
   O2 + L-Aspartate -> H2O2 + H+ + Iminoaspartate  (cytosol)
   Genes: peg__SBML_DOT__2325

3. quinolinate synthase (rxn02988), EC 2.5.1.72
   Glycerone-phosphate + Iminoaspartate -> 2 H2O + Phosphate + H+ + Quinolinate  (cytosol)
   Genes: peg__SBML_DOT__2324

4. Nicotinate-nucleotide:pyrophosphate phosphoribosyltransferase (rxn02402), EC 2.4.2.19
   2 H+ + PRPP + Quinolinate -> CO2 + PPi + Nicotinate ribonucleotide  (cytosol)
   Genes: peg__SBML_DOT__2326

5. Nicotinate D-ribonucleotide phosphohydrolase (rxn02400), EC 3.1.3.5
   H2O + Nicotinate ribonucleotide -> Phosphate + H+ + Nicotinate D-ribonucleoside  (cytosol)

6. ATP:nicotinamide-nucleotide adenylyltransferase (rxn02155), EC 2.7.7.1, 2.7.7.18
   ATP + Nicotinate ribonucleotide <-> PPi + Deamido-NAD  (cytosol)
   Genes: peg__SBML_DOT__137

7. Deamido-NAD+:L-glutamine amido-ligase (AMP-forming) (rxn00190), EC 6.3.5.1
   H2O + ATP + L-Glutamine + Deamido-NAD -> NAD + PPi + AMP + L-Glutamate  (cytosol)
   Genes: peg__SBML_DOT__1987

8. Deamino-NAD+:ammonia ligase (AMP-forming) (rxn00138), EC 6.3.1.5, 6.3.5.1
   ATP + NH3 + Deamido-NAD -> NAD + PPi + AMP  (cytosol)
   Genes: peg__SBML_DOT__1987

9. ATP:nicotinamide-nucleotide adenylyltransferase (rxn00105), EC 2.7.7.1, 2.7.7.18
   ATP + Nicotinamide ribonucleotide <-> NAD + PPi  (cytosol)
   Genes: peg__SBML_DOT__137

10. NADPH:NAD+ oxidoreductase (B-specific) (rxn00083), EC 1.6.1.1, 1.6.1.2, 1.6.1.3
   NAD + NADPH <-> NADH + NADP  (cytosol)
   Genes: peg__SBML_DOT__1042 and peg__SBML_DOT__892 and peg__SBML_DOT__936

Genes: peg__SBML_DOT__1987, peg__SBML_DOT__137, peg__SBML_DOT__2204, peg__SBML_DOT__2325, peg__SBML_DOT__2326, peg__SBML_DOT__2324, peg__SBML_DOT__1042, peg__SBML_DOT__892, peg__SBML_DOT__936